One subsystem of SRR9206456.asm1 (Gibbons-Lab/2021_microbiome_course_data), a genome-scale metabolic model of an organism or community that the file does not name: 5 reactions and 2 genes.
The model file names no subsystems; reactions are grouped by the subsystem or pathway that their identifiers have in BiGG, VMH, KEGG or MetaCyc, so a group may be only a fragment of its pathway.

1. Adenylate kinase (d form)
   DAMP + DATP <=> 2 DADP  (cytosol)
   Genes: k141_61_23

2. 3'-Phospho-5'-adenylyl sulfate 3'-phosphohydrolase, EC 3.1.3.7
   H2O + 3'-Phosphoadenylyl sulfate => Adenosine 5'-phosphosulfate + Phosphate  (cytosol)
   Genes: k141_39_55

3. Adenylate kinase
   CMP + CTP <=> 2 CDP  (cytosol)
   Genes: k141_61_23

4. Adenylate kinase
   CTP + DCMP <=> CDP + DCDP  (cytosol)
   Genes: k141_61_23

5. Sulfate adenylyltransferase, EC 2.7.7.4
   ATP + H+ + Sulfate => Adenosine 5'-phosphosulfate + Diphosphate  (cytosol)

Subsystem: Nucleotides